Fatty acid elongation in an organism or community that the file does not name
Subsystem of allOutput (diCenzo-GC/S_meliloti_pSymA_swapping), a genome-scale metabolic model of an organism or community that the file does not name. It holds 18 reactions and 13 genes.
The model file names no subsystems; reactions are grouped by the subsystem or pathway that their identifiers have in BiGG, VMH, KEGG or MetaCyc, so a group may be only a fragment of its pathway.

1. Acetyl-CoA:acetyl-CoA C-acetyltransferase (rxn00874_c0), EC 2.3.1.16, 2.3.1.9
   Acetyl-CoA + Butyryl-CoA ⇌ CoA + 3-Oxohexanoyl-CoA  (cytosol)
   Genes: (Annotation_Ak83.CDS.12412 or Annotation_Ak83.CDS.10996 or Annotation_Ak83.CDS.11410) or (Annotation_Ak83.CDS.9719 or Annotation_Ak83.CDS.10996 or Annotation_Ak83.CDS.11410 or Annotation_Ak83.CDS.8562 or Annotation_Ak83.CDS.14068)

2. (S)-Hydroxyhexanoyl-CoA:NAD+ oxidoreductase (rxn03249_c0), EC 1.1.1.211, 1.1.1.35
   NAD + (S)-Hydroxyhexanoyl-CoA ⇌ NADH + H+ + 3-Oxohexanoyl-CoA  (cytosol)
   Genes: (Annotation_Ak83.CDS.13039 or Annotation_Ak83.CDS.10995) and Annotation_Ak83.CDS.10995

3. Octanoyl-CoA:acetyl-CoA C-acyltransferase (rxn02680_c0), EC 2.3.1.16
   Acetyl-CoA + Octanoyl-CoA ⇌ CoA + 3-Oxodecanoyl-CoA  (cytosol)
   Genes: Annotation_Ak83.CDS.12412 or Annotation_Ak83.CDS.10996 or Annotation_Ak83.CDS.11410

4. (S)-Hydroxydecanoyl-CoA:NAD+ oxidoreductase (rxn03244_c0), EC 1.1.1.211, 1.1.1.35
   NAD + (S)-Hydroxydecanoyl-CoA ⇌ NADH + H+ + 3-Oxodecanoyl-CoA  (cytosol)
   Genes: (Annotation_Ak83.CDS.13039 or Annotation_Ak83.CDS.10995) and Annotation_Ak83.CDS.10995

5. myristoyl-CoA:acetylCoA C-myristoyltransferase (rxn02804_c0), EC 2.3.1.155, 2.3.1.16
   Acetyl-CoA + Myristoyl-CoA ⇌ CoA + 3-Oxopalmitoyl-CoA  (cytosol)
   Genes: Annotation_Ak83.CDS.12412 or Annotation_Ak83.CDS.10996 or Annotation_Ak83.CDS.11410

6. (S)-3-Hydroxyhexadecanoyl-CoA:NAD+ oxidoreductase (rxn03239_c0), EC 1.1.1.211, 1.1.1.35
   NAD + (S)-3-Hydroxyhexadecanoyl-CoA ⇌ NADH + H+ + 3-Oxopalmitoyl-CoA  (cytosol)
   Genes: (Annotation_Ak83.CDS.13039 or Annotation_Ak83.CDS.10995) and Annotation_Ak83.CDS.10995

7. (S)-3-Hydroxydodecanoyl-CoA hydro-lyase (rxn02911_c0), EC 4.2.1.17, 4.2.1.74
   (S)-3-Hydroxydodecanoyl-CoA ⇌ H2O + (2E)-Dodecenoyl-CoA  (cytosol)
   Genes: (Annotation_Ak83.CDS.9671 or Annotation_Ak83.CDS.11860 or Annotation_Ak83.CDS.13070 or Annotation_Ak83.CDS.11400) or (Annotation_Ak83.CDS.9023)

8. (S)-3-Hydroxyhexadecanoyl-CoA hydro-lyase (rxn03240_c0), EC 4.2.1.17, 4.2.1.74
   (S)-3-Hydroxyhexadecanoyl-CoA ⇌ H2O + (2E)-Hexadecenoyl-CoA  (cytosol)
   Genes: (Annotation_Ak83.CDS.9671 or Annotation_Ak83.CDS.11860 or Annotation_Ak83.CDS.13070 or Annotation_Ak83.CDS.11400) or (Annotation_Ak83.CDS.9023)

9. (S)-3-Hydroxytetradecanoyl-CoA hydro-lyase (rxn03241_c0), EC 4.2.1.17, 4.2.1.74
   (S)-3-Hydroxytetradecanoyl-CoA ⇌ H2O + (2E)-Tetradecenoyl-CoA  (cytosol)
   Genes: (Annotation_Ak83.CDS.9671 or Annotation_Ak83.CDS.11860 or Annotation_Ak83.CDS.13070 or Annotation_Ak83.CDS.11400) or (Annotation_Ak83.CDS.9023)

10. (S)-3-Hydroxydodecanoyl-CoA:NAD+ oxidoreductase (rxn03242_c0), EC 1.1.1.211, 1.1.1.35
   NAD + (S)-3-Hydroxydodecanoyl-CoA ⇌ NADH + H+ + 3-Oxododecanoyl-CoA  (cytosol)
   Genes: (Annotation_Ak83.CDS.13039 or Annotation_Ak83.CDS.10995) and Annotation_Ak83.CDS.10995

11. Decanoyl-CoA:acetyl-CoA C-acyltransferase (rxn03243_c0), EC 2.3.1.16
   Acetyl-CoA + Decanoyl-CoA ⇌ CoA + 3-Oxododecanoyl-CoA  (cytosol)
   Genes: Annotation_Ak83.CDS.12412 or Annotation_Ak83.CDS.10996 or Annotation_Ak83.CDS.11410

12. (S)-Hydroxydecanoyl-CoA hydro-lyase (rxn03245_c0), EC 4.2.1.17, 4.2.1.74
   (S)-Hydroxydecanoyl-CoA ⇌ H2O + (2E)-Decenoyl-CoA  (cytosol)
   Genes: (Annotation_Ak83.CDS.9671 or Annotation_Ak83.CDS.11860 or Annotation_Ak83.CDS.13070 or Annotation_Ak83.CDS.11400) or (Annotation_Ak83.CDS.9023)

13. (S)-Hydroxyoctanoyl-CoA:NAD+ oxidoreductase (rxn03246_c0), EC 1.1.1.211, 1.1.1.35
   NAD + (S)-Hydroxyoctanoyl-CoA ⇌ NADH + H+ + 3-Oxooctanoyl-CoA  (cytosol)
   Genes: (Annotation_Ak83.CDS.13039 or Annotation_Ak83.CDS.10995) and Annotation_Ak83.CDS.10995

14. Hexanoyl-CoA:acetyl-CoA C-acyltransferase (rxn03248_c0), EC 2.3.1.16
   Acetyl-CoA + Hexanoyl-CoA ⇌ CoA + 3-Oxooctanoyl-CoA  (cytosol)
   Genes: Annotation_Ak83.CDS.12412 or Annotation_Ak83.CDS.10996 or Annotation_Ak83.CDS.11410

15. (S)-Hydroxyoctanoyl-CoA hydro-lyase (rxn03247_c0), EC 4.2.1.17, 4.2.1.74
   (S)-Hydroxyoctanoyl-CoA ⇌ H2O + (2E)-Octenoyl-CoA  (cytosol)
   Genes: (Annotation_Ak83.CDS.9671 or Annotation_Ak83.CDS.11860 or Annotation_Ak83.CDS.13070 or Annotation_Ak83.CDS.11400) or (Annotation_Ak83.CDS.9023)

16. (S)-Hydroxyhexanoyl-CoA hydro-lyase (rxn03250_c0), EC 4.2.1.-, 4.2.1.17, 4.2.1.74
   (S)-Hydroxyhexanoyl-CoA ⇌ H2O + (2E)-Hexenoyl-CoA  (cytosol)
   Genes: (Annotation_Ak83.CDS.9671 or Annotation_Ak83.CDS.11860 or Annotation_Ak83.CDS.13070 or Annotation_Ak83.CDS.11400) or (Annotation_Ak83.CDS.9023)

17. Lauroyl-CoA:acetyl-CoA C-acyltransferase (rxn06510_c0), EC 2.3.1.16
   Acetyl-CoA + Lauroyl-CoA ⇌ CoA + 3-Oxotetradecanoyl-CoA  (cytosol)
   Genes: Annotation_Ak83.CDS.12412 or Annotation_Ak83.CDS.10996 or Annotation_Ak83.CDS.11410

18. (S)-3-Hydroxytetradecanoyl-CoA:NAD+ oxidoreductase (rxn06777_c0), EC 1.1.1.211, 1.1.1.35
   NAD + (S)-3-Hydroxytetradecanoyl-CoA ⇌ NADH + H+ + 3-Oxotetradecanoyl-CoA  (cytosol)
   Genes: (Annotation_Ak83.CDS.13039 or Annotation_Ak83.CDS.10995) and Annotation_Ak83.CDS.10995